Agrobacterium tumefaciens str. C58 SEED model (ModelSEED/ProjectNotebooks): Isoleucine degradation
Organism: Agrobacterium fabrum str. C58
8 reactions and 13 genes.

- 2-Oxoglutarate + L-Isoleucine ⇌ L-Glutamate + 3MOP in the cytosol. L-Isoleucine:2-oxoglutarate aminotransferase (EC 2.6.1.42), encoded by peg.1238.
- TPP + H+ + 3MOP → CO2 + 2-Methyl-1-hydroxybutyl-TPP in the cytosol. rxn07434 (EC 1.2.4.4), encoded by peg.3867 and peg.3868.
- Lipoamide + 2-Methyl-1-hydroxybutyl-TPP ⇌ TPP + S-(2-Methylbutanoyl)-dihydrolipoamide-E in the cytosol. rxn07435 (EC 1.2.4.4), encoded by peg.3867 and peg.3868.
- Dihydrolipoamide + 2-Methylbutyryl-CoA ⇌ CoA + S-(2-Methylbutanoyl)-dihydrolipoamide-E in the cytosol. (S)-2-methylbutanoyl-CoA:enzyme N6-(dihydrolipoyl)lysine (EC 2.3.1.168), encoded by peg.3866.
- NAD + 2-methyl-3-hydroxy-butyryl-CoA ⇌ NADH + H+ + 2-Methylacetoacetyl-CoA in the cytosol. (2S,3S)-3-hydroxy-2-methylbutanoyl-CoA:NAD+ oxidoreductase (EC 1.1.1.35), encoded by peg.4169.
- Acetyl-CoA + Propionyl-CoA ⇌ CoA + 2-Methylacetoacetyl-CoA in the cytosol. Propanoyl-CoA:acetyl-CoA C-acyltransferase (EC 2.3.1.16), encoded by peg.1394 or peg.2058 or peg.4586.
- 2-methyl-3-hydroxy-butyryl-CoA ⇌ H2O + Tiglyl-CoA in the cytosol. (2S,3S)-3-Hydroxy-2-methylbutanoyl-CoA hydro-liase (EC 4.2.1.17), encoded by peg.1097 or peg.1395 or peg.1824.
- O2 + 2 2-Methylbutyryl-CoA → 2 H2O + 2 Tiglyl-CoA in the cytosol. (S)-2-methylbutanoyl-CoA:oxygen 2,3-oxidoreductase (EC 1.3.99.2), encoded by peg.3869 or peg.5271.